AGORA2 Klebsiella pneumoniae VAKPC280: Aminobenzoate degradation
Organism: Klebsiella pneumoniae VAKPC280
9 reactions and 17 genes.
Reactions are grouped by the subsystem they have in other AGORA2 strains.

1. 4 hydroxybenzoate carboxy lyase phenol forming
   4-hydroxybenzoate + proton <=> Carbon dioxide + Phenol  (cytoplasm)
   Genes: HK41_RS10985

2. Aryl dialkyl phosphate hydrolase
   Aryl dialkyl phosphate + Water <=> Dialkyl phosphate + proton + Phenol  (cytoplasm)
   Genes: HK41_RS18785 or WP_002923203.1

3. 4-Nitrophenyl phosphate phosphohydrolase, EC 3.1.3.1, 3.1.3.2, 3.1.3.41
   4-nitrophenyl phosphate(2-) + Water => proton + hydrogenphosphate + 4-Hydroxynitrobenzene, p-Nitrophenol  (cytoplasm)
   Genes: WP_002904861.1 or WP_002902516.1 or HK41_RS04530 or WP_002904854.1 or WP_004232385.1 or WP_004151530.1 or WP_002895889.1

4. ATP:anthranilate N-adenylyltransferase
   anthranilate + ATP <=> N-Adenylylanthranilate + Diphosphate  (cytoplasm)
   Genes: HK41_RS25305

5. 4-aminobenzoate,NADPH:oxygen oxidoreductase (1-hydroxylating, decarboxylating)
   4-Aminobenzoate + 2 proton + Nicotinamide adenine dinucleotide phosphate - reduced + O2 => 4-Aminophenol + Carbon dioxide + Water + Nicotinamide adenine dinucleotide phosphate  (cytoplasm)
   Genes: HK41_RS16225 or WP_002887467.1

6. 4-aminobenzoate,NADH:oxygen oxidoreductase (1-hydroxylating, decarboxylating)
   4-Aminobenzoate + 2 proton + Nicotinamide adenine dinucleotide - reduced + O2 => 4-Aminophenol + Carbon dioxide + Water + Nicotinamide adenine dinucleotide  (cytoplasm)
   Genes: WP_002887467.1 or HK41_RS16225

7. Acylamide aminohydrolase, EC 3.5.1.4
   Benzamide + Water => benzoate + Ammonium  (cytoplasm)
   Genes: HK41_RS02545 or HK41_RS22920

8. Digallate acylhydrolase
   Digallate + Water <=> 2 Gallate + proton  (cytoplasm)
   Genes: WP_004151556.1

9. Dihydrophloroglucinol hydrolase
   Dihydrophloroglucinol + Water <=> 3-Hydroxy-5-oxohexanoate + proton  (cytoplasm)
   Genes: HK41_RS18075